Pathway: Acarbose and validamycin biosynthesis - Listeria monocytogenes EGD (serotype 1/2a)
KEGG pathway lmod00525
Organism: Listeria monocytogenes EGD (serotype 1/2a) (Prokaryotes > Bacteria > Bacilli > Listeria)
Derived from the reference map by orthology, which does not show that the pathway is active here.
Class: Metabolism > Biosynthesis of other secondary metabolites

Reactions
  D-Glucose 1-phosphate => dTDP-glucose. dTTP + D-Glucose 1-phosphate <=> Diphosphate + dTDP-glucose (R02328, EC 2.7.7.24). Catalysed by glucose-1-phosphate thymidylyltransferase: LMON_1091.
  dTDP-glucose => dTDP-4-oxo-6-deoxy-D-glucose. dTDP-glucose <=> dTDP-4-oxo-6-deoxy-D-glucose + H2O (R06513, EC 4.2.1.46). Catalysed by dTDP-glucose 4,6-dehydratase: LMON_1093.
